One subsystem of SRR9222496.asm1 (Gibbons-Lab/2021_microbiome_course_data), a genome-scale metabolic model of an organism or community that the file does not name: 12 reactions and 10 genes.
The model file names no subsystems; reactions are grouped by the subsystem or pathway that their identifiers have in BiGG, VMH, KEGG or MetaCyc, so a group may be only a fragment of its pathway.

1. Agmatine deaminase, EC 3.5.3.12
   Agmatine + H2O -> N-Carbamoylputrescine + Ammonium  (cytosol)
   Genes: k141_145_60

2. N-carbamoylputrescine amidohydrolase
   N-Carbamoylputrescine + 2 H2O + H+ -> Bicarbonate + Ammonium + Putrescine  (cytosol)
   Genes: k141_145_59

3. Urea carboxylase, EC 6.3.4.6
   ATP + Bicarbonate + Urea <-> ADP + Allophanate + H+ + Phosphate  (cytosol)
   Genes: k141_92_40

4. Allophanate hydrolase, EC 3.5.1.54
   Allophanate + H2O + 3 H+ -> 2 CO2 + 2 Ammonium  (cytosol)
   Genes: k141_92_40

5. Allantoinase, EC 3.5.2.5
   Allantoin + H2O -> Allantoate + H+  (cytosol)
   Genes: k141_7_39

6. Carbamate kinase, EC 2.7.2.2
   ATP + CO2 + Ammonium <-> ADP + Carbamoyl phosphate + 2 H+  (cytosol)
   Genes: k141_91_108

7. NADH:flavorubredoxin oxidoreductase, EC 1.7.1.14
   H+ + NADH + 2 Nitric oxide -> H2O + Nitrous oxide + NAD+  (cytosol)
   Genes: k141_160_48

8. Nitrous oxide reductase (nadh), EC 1.7.99.6
   H+ + Nitrous oxide + NADH -> H2O + Nitrogen + NAD+  (cytosol)
   Genes: k141_86_47

9. Nitrite Reductase (Ubiquinole-8, periplasm)
   2 H+ [periplasm] + Nitrite [periplasm] + 3 Ubiquinol-8 [cytosol] -> 2 H2O [periplasm] + Ammonium [periplasm] + 3 Ubiquinone-8 [cytosol]

10. Ureidoglycolate hydrolase, EC 3.5.1.116, 3.5.3.19
   H2O + 2 H+ + (-)-Ureidoglycolate -> CO2 + Glyoxylate + 2 Ammonium  (cytosol)
   Genes: k141_91_9

11. Glutamate dehydrogenase (NAD), EC 1.4.1.2, 1.4.1.3, 1.4.1.4
   L-Glutamate + H2O + NAD+ <-> 2-Oxoglutarate + 2 H+ + NADH + Ammonia  (cytosol)
   Genes: k141_93_61

12. L-glutamate ferredoxin oxidoreductase, EC 1.4.7.1
   2-Oxoglutarate + 2 Reduced ferredoxin + L-Glutamine + 2 H+ -> 2 Oxidized ferredoxin + 2 L-Glutamate  (cytosol)
   Genes: k141_3_19

Genes: k141_145_60, k141_7_39, k141_92_40, k141_91_108, k141_145_59, k141_93_61, k141_3_19, k141_86_47, k141_160_48, k141_91_9

Subsystem: Nitrogen metabolism